One subsystem of EMBL GEMs Clostridium colicanis DSM 13634, a genome-scale metabolic model of Clostridium colicanis DSM 13634: 3 reactions and 2 genes.
The model file names no subsystems; reactions are grouped by the subsystem or pathway that their identifiers have in BiGG, VMH, KEGG or MetaCyc, so a group may be only a fragment of its pathway.

reaction | equation | compartment | EC | gene rule | PMID
Mannose 1 phosphate guanylyltransferase | GTP + H+ + D-Mannose 1-phosphate -> GDP-D-mannose + Diphosphate | cytosol | 2.7.7.13 | WP_061858624.1 | -
L-rhamnose transport via proton symport | H+ [extracellular space] + L-Rhamnose [extracellular space] -> H+ [cytosol] + L-Rhamnose [cytosol] | several | - | - | -
D sorbitol dehydrogenase  D fructose producing | Nicotinamide adenine dinucleotide + D-Sorbitol -> D-Fructose + H+ + Nicotinamide adenine dinucleotide - reduced | cytosol | 1.1.1.15 | WP_061857901.1 | -

Subsystem: Fructose and mannose metabolism